One subsystem of Model Exported from COBRA Toolbox (emilpaulitz/PCM), a genome-scale metabolic model of an organism or community that the file does not name: 5 reactions and 5 genes.

1. D-glucose-6-phosphate:NADP+ 1-oxidoreductase, EC 1.1.1.49
   NADP+ + D-Glucose 6-phosphate => NADPH + 3 H+, proton + Glucono-delta-lactone-6-phosphate  (chloroplast)
   Genes: ATAre_1_1G18220

2. 6-Phosphogluconolactonase, EC 3.1.1.31
   H2O, water + Glucono-delta-lactone-6-phosphate => H+, proton + 6-Phospho-D-gluconate  (chloroplast)
   Genes: ATAre_1_5G30960

3. D-glucose-6-phosphate:NADP+ 1-oxidoreductase, EC 1.1.1.49
   NADP+ + D-Glucose 6-phosphate => NADPH + 3 H+, proton + Glucono-delta-lactone-6-phosphate  (chloroplast)
   Genes: ATAre_1_1G32300

4. D-glucose-6-phosphate:NADP+ 1-oxidoreductase, EC 1.1.1.49
   NADP+ + D-Glucose 6-phosphate => NADPH + 3 H+, proton + Glucono-delta-lactone-6-phosphate  (chloroplast)
   Genes: ATAre_1_5G20870

5. D-glucose-6-phosphate:NADP+ 1-oxidoreductase, EC 1.1.1.49
   NADP+ + D-Glucose 6-phosphate => NADPH + 3 H+, proton + Glucono-delta-lactone-6-phosphate  (chloroplast)
   Genes: ATAre_1_5G35540

Subsystem: MetaCyc:pentose phosphate pathway (oxidative branch) I